# Metabolic pathways - Yersinia pestis Harbin 35 (biovar Medievalis) (part 8 of 8)
KEGG pathway yph01100
Organism: Yersinia pestis Harbin 35 (biovar Medievalis) (Prokaryotes > Bacteria > Enterobacteria > Yersinia)
The steps and any description are KEGG's general ones. This genome's genes are matched to them by orthology.

Further reactions
4-Carboxy-4-hydroxy-2-oxoadipate <=> Oxaloacetate. 4-Carboxy-4-hydroxy-2-oxoadipate <=> Oxaloacetate + Pyruvate (R00350, EC 4.1.3.17). Catalysed by 4-hydroxy-4-methyl-2-oxoglutarate aldolase: YPC_0244.
4-Hydroxy-2-oxoglutarate <=> Glyoxylate. 4-Hydroxy-2-oxoglutarate <=> Pyruvate + Glyoxylate (R00470, EC 4.1.3.42). Catalysed by 2-dehydro-3-deoxyphosphogluconate aldolase / (4S)-4-hydroxy-2-oxoglutarate aldolase: eda.
L-Asparagine <=> L-Aspartate. ATP + L-Aspartate + Ammonia <=> AMP + Diphosphate + L-Asparagine (R00483, EC 6.3.1.1). Catalysed by aspartate--ammonia ligase: asnA (YPC_0003).
L-Asparagine <=> L-Aspartate. L-Asparagine + H2O <=> L-Aspartate + Ammonia (R00485, EC 3.5.1.1). Catalysed by L-asparaginase: ansA (YPC_2153), ansB (YPC_2785).
L-Asparagine <=> L-Aspartate. ATP + L-Aspartate + L-Glutamine + H2O <=> AMP + Diphosphate + L-Asparagine + L-Glutamate (R00578, EC 6.3.5.4). Catalysed by asparagine synthase (glutamine-hydrolysing): asnB (YPC_3244).
ITP <=> IDP. ITP + H2O <=> IDP + Orthophosphate (R00719, EC 3.6.1.73). Catalysed by inosine/xanthosine triphosphatase: YPC_4136.
ITP <=> IMP. ITP + H2O <=> IMP + Diphosphate (R00720, EC 3.6.1.66). Catalysed by XTP/dITP diphosphohydrolase: yggV; nucleoside triphosphate diphosphatase: mazG.
ITP <=> IDP. ATP + IDP <=> ADP + ITP (R00722, EC 2.7.4.6). Catalysed by nucleoside-diphosphate kinase: ndk.
Ethanol <=> Acetaldehyde. Ethanol + NAD+ <=> Acetaldehyde + NADH + H+ (R00754, EC 1.1.1.1). Catalysed by S-(hydroxymethyl)glutathione dehydrogenase / alcohol dehydrogenase: YPC_2652; acetaldehyde dehydrogenase / alcohol dehydrogenase: adhE.
Mannitol <=> D-Fructose. Mannitol + NAD+ <=> D-Fructose + NADH + H+ (R00868, EC 1.1.1.11). Catalysed by D-arabinitol 4-dehydrogenase: dalD (YPC_1954).
D-Sorbitol <=> D-Fructose. D-Sorbitol + NAD+ <=> D-Fructose + NADH + H+ (R00875, EC 1.1.1.-). Catalysed by galactitol 2-dehydrogenase / sorbitol dehydrogenase: YPC_2907.
D-Ribose <=> D-Ribose 5-phosphate. ATP + D-Ribose <=> ADP + D-Ribose 5-phosphate (R01051, EC 2.7.1.15). Catalysed by ribokinase: rbsK (YPC_0008), YPC_4395.
ADP-ribose <=> D-Ribose 5-phosphate. ADP-ribose + H2O <=> AMP + D-Ribose 5-phosphate (R01054, EC 3.6.1.13, 3.6.1.-). Catalysed by ADP-ribose diphosphatase: nudF (YPC_3911); ADP compounds hydrolase: nudE (YPC_0079).
Butanal <=> Butanoyl-CoA. Butanal + CoA + NAD+ <=> Butanoyl-CoA + NADH + H+ (R01172, EC 1.2.1.10). Catalysed by acetaldehyde dehydrogenase / alcohol dehydrogenase: adhE.
5-Methylcytosine <=> Thymine. 5-Methylcytosine + H2O <=> Thymine + Ammonia (R01411, EC 3.5.4.1). Catalysed by cytosine/creatinine deaminase: codA.
D-Xylose <=> D-Xylulose (R01432, EC 5.3.1.5). Catalysed by xylose isomerase: xylA.
Cob(I)alamin <=> Cobamide coenzyme. ATP + Cob(I)alamin <=> Triphosphate + Cobamide coenzyme (R01492, EC 2.5.1.17). Catalysed by cob(I)alamin adenosyltransferase: btuR.
Deoxycytidine <=> dCMP. dCMP + H2O <=> Deoxycytidine + Orthophosphate (R01664, EC 3.1.3.5, 3.1.3.89, 3.1.3.-). Catalysed by 5'-nucleotidase: nagD; 5'/3'-nucleotidase: surE; 5'-deoxynucleotidase: yfbR; pyrimidine 5'-nucleotidase: YPC_1920.
Pyridoxal <=> Pyridoxamine. Pyridoxamine + H2O + Oxygen <=> Pyridoxal + Ammonia + Hydrogen peroxide (R01710, EC 1.4.3.5). Catalysed by pyridoxamine 5'-phosphate oxidase: pdxH.
Pyridoxal <=> Pyridoxine. Pyridoxine + Oxygen <=> Pyridoxal + Hydrogen peroxide (R01711, EC 1.4.3.5). Catalysed by pyridoxamine 5'-phosphate oxidase: pdxH.
(R)-S-Lactoylglutathione <=> (R)-Lactate. (R)-S-Lactoylglutathione + H2O <=> Glutathione + (R)-Lactate (R01736, EC 3.1.2.6). Catalysed by hydroxyacylglutathione hydrolase: gloB (YPC_1125), ycbL (YPC_2758).
2-Keto-D-gluconic acid <=> D-Gluconic acid. D-Gluconic acid + NADP+ <=> 2-Keto-D-gluconic acid + NADPH + H+ (R01739, EC 1.1.1.215). Catalysed by glyoxylate/hydroxypyruvate/2-ketogluconate reductase: ghrB.
O-Acetyl-L-homoserine <=> L-Homoserine. Acetyl-CoA + L-Homoserine <=> CoA + O-Acetyl-L-homoserine (R01776, EC 2.3.1.31). Catalysed by homoserine O-succinyltransferase/O-acetyltransferase: metA.
O-Acetyl-L-homoserine <=> L-Homocysteine. O-Acetyl-L-homoserine + Thiosulfate + Thioredoxin + H+ <=> L-Homocysteine + Sulfite + Thioredoxin disulfide + Acetate (R02026). Catalysed by cystathionine gamma-synthase: YPC_0280.
Mannitol <=> D-Mannitol 1-phosphate. D-Mannitol 1-phosphate + H2O <=> Mannitol + Orthophosphate (R02167, EC 3.1.3.22). Catalysed by mannitol-1-/sugar-/sorbitol-6-phosphatase: yfbT (YPC_1551); mannitol-1-/sugar-/sorbitol-6-/2-deoxyglucose-6-phosphatase: YPC_2087.
D-Mannitol 1-phosphate <=> D-Fructose 6-phosphate. D-Mannitol 1-phosphate + NAD+ <=> D-Fructose 6-phosphate + NADH + H+ (R00758, EC 1.1.1.17). Catalysed by mannitol-1-phosphate 5-dehydrogenase: mtlD (YPC_4587).
Nicotinamide-beta-riboside <=> Nicotinamide. Nicotinamide-beta-riboside + Orthophosphate <=> Nicotinamide + alpha-D-Ribose 1-phosphate (R02294, EC 2.4.2.1). Catalysed by purine-nucleoside phosphorylase: xapA; purine-nucleoside phosphorylase: deoD.
Nicotinamide-beta-riboside <=> Nicotinamide D-ribonucleotide. Nicotinamide D-ribonucleotide + H2O <=> Nicotinamide-beta-riboside + Orthophosphate (R02323, EC 3.1.3.5). Catalysed by 5'-nucleotidase: nagD; 5'/3'-nucleotidase: surE.
Nicotinamide D-ribonucleotide <=> NAD+. NAD+ + H2O <=> AMP + Nicotinamide D-ribonucleotide (R00103, EC 3.6.1.22, 3.6.1.9). Catalysed by NAD+ diphosphatase: nudC; nucleoside triphosphate diphosphatase: mazG.
Nicotinamide D-ribonucleotide <=> NAD+. ATP + Nicotinamide D-ribonucleotide <=> Diphosphate + NAD+ (R00137, EC 2.7.7.1, 2.7.7.18). Catalysed by nicotinate-nucleotide adenylyltransferase: nadD; HTH-type transcriptional regulator, transcriptional repressor of NAD biosynthesis genes: nadR.
Nicotinamide D-ribonucleotide <=> Nicotinate D-ribonucleotide. Nicotinamide D-ribonucleotide + H2O <=> Nicotinate D-ribonucleotide + Ammonia (R02322, EC 3.5.1.42). Catalysed by nicotinamide-nucleotide amidase: ygaD (YPC_3623).
Nicotinamide-beta-riboside <=> Nicotinamide D-ribonucleotide. ATP + Nicotinamide-beta-riboside <=> ADP + Nicotinamide D-ribonucleotide (R02324, EC 2.7.1.22). Catalysed by HTH-type transcriptional regulator, transcriptional repressor of NAD biosynthesis genes: nadR.
L-Rhamnose <=> L-Rhamnulose (R02437, EC 5.3.1.14). Catalysed by L-rhamnose isomerase: rhaA (YPC_0675).
L-Rhamnulose <=> L-Rhamnulose 1-phosphate. ATP + L-Rhamnulose <=> ADP + L-Rhamnulose 1-phosphate (R03014, EC 2.7.1.5). Catalysed by rhamnulokinase: rhaB.
L-Rhamnulose 1-phosphate <=> Glycerone phosphate. L-Rhamnulose 1-phosphate <=> Glycerone phosphate + (S)-Lactaldehyde (R02263, EC 4.1.2.19). Catalysed by rhamnulose-1-phosphate aldolase: rhaD.
2,4-Diketo-3-deoxy-L-fuconate <=> (S)-Lactate. 2,4-Diketo-3-deoxy-L-fuconate + H2O <=> (S)-Lactate + Pyruvate (R10691, EC 3.7.1.26). Catalysed by 2,4-didehydro-3-deoxy-L-rhamnonate hydrolase: YPC_2581.
Deoxycytidine <=> Deoxyuridine. Deoxycytidine + H2O <=> Deoxyuridine + Ammonia (R02485, EC 3.5.4.5). Catalysed by cytidine deaminase: cdd.
Deoxyuridine <=> dUMP. ATP + Deoxyuridine <=> ADP + dUMP (R02099, EC 2.7.1.21). Catalysed by thymidine kinase: tdk.
Deoxyuridine <=> dUMP. dUMP + H2O <=> Deoxyuridine + Orthophosphate (R02102, EC 3.1.3.5, 3.1.3.89, 3.1.3.-). Catalysed by 5'-nucleotidase: nagD; 5'/3'-nucleotidase: surE; 5'-deoxynucleotidase: yfbR; pyrimidine 5'-nucleotidase: YPC_1920.
Deoxyuridine <=> Uracil. Deoxyuridine + Orthophosphate <=> Uracil + 2-Deoxy-D-ribose 1-phosphate (R02484, EC 2.4.2.3, 2.4.2.1). Catalysed by uridine phosphorylase: udp; purine-nucleoside phosphorylase: xapA; purine-nucleoside phosphorylase: deoD.
(R)-S-Lactoylglutathione <=> Methylglyoxal. (R)-S-Lactoylglutathione <=> Glutathione + Methylglyoxal (R02530, EC 4.4.1.5). Catalysed by lactoylglutathione lyase: gloA (YPC_2011).
Mannitol <=> D-Mannitol 1-phosphate. Protein N(pi)-phospho-L-histidine + Mannitol <=> Protein histidine + D-Mannitol 1-phosphate (R02704, EC 2.7.1.197). Catalysed by mannitol PTS system EIICBA or EIICB component: mtlA (YPC_4588).
beta-D-Fructose 6-phosphate <=> alpha-D-Glucose 6-phosphate. alpha-D-Glucose 6-phosphate <=> beta-D-Fructose 6-phosphate (R02740, EC 5.3.1.9). Catalysed by glucose-6-phosphate isomerase: pgi.
2-Deoxy-D-ribose 1-phosphate <=> 2-Deoxy-D-ribose 5-phosphate (R02749, EC 5.4.2.7). Catalysed by phosphopentomutase: deoB.
2-Deoxy-D-ribose 5-phosphate <=> D-Glyceraldehyde 3-phosphate. 2-Deoxy-D-ribose 5-phosphate <=> D-Glyceraldehyde 3-phosphate + Acetaldehyde (R01066, EC 4.1.2.4). Catalysed by deoxyribose-phosphate aldolase: YPC_2863, deoC (YPC_4155), YPC_4393.
2-Deoxy-D-ribose 5-phosphate <=> Deoxyribose. 2-Deoxy-D-ribose 5-phosphate + ADP <=> Deoxyribose + ATP (R02750, EC 2.7.1.15). Catalysed by ribokinase: rbsK, YPC_4395.
3-Oxoacyl-[acyl-carrier protein] <=> (3R)-3-Hydroxyacyl-[acyl-carrier protein]. (3R)-3-Hydroxyacyl-[acyl-carrier protein] + NADP+ <=> 3-Oxoacyl-[acyl-carrier protein] + NADPH + H+ (R02767, EC 1.1.1.100). Catalysed by 3-oxoacyl-[acyl-carrier protein] reductase: fabG, YPC_2701.
(3R)-3-Hydroxyacyl-[acyl-carrier protein] <=> trans-2,3-Dehydroacyl-[acyl-carrier protein]. (3R)-3-Hydroxyacyl-[acyl-carrier protein] <=> trans-2,3-Dehydroacyl-[acyl-carrier protein] + H2O (R10208, EC 4.2.1.59). Catalysed by 3-hydroxyacyl-[acyl-carrier protein] dehydratase / trans-2-decenoyl-[acyl-carrier protein] isomerase: fabA; 3-hydroxyacyl-[acyl-carrier-protein] dehydratase: fabZ, YPC_2703.
UDP-N-acetylmuramoyl-L-alanine <=> UDP-N-acetylmuramoyl-L-alanyl-D-glutamate. ATP + UDP-N-acetylmuramoyl-L-alanine + D-Glutamate <=> ADP + Orthophosphate + UDP-N-acetylmuramoyl-L-alanyl-D-glutamate (R02783, EC 6.3.2.9). Catalysed by UDP-N-acetylmuramoylalanine--D-glutamate ligase: murD (YPC_4065).
UDP-N-acetylmuramoyl-L-alanyl-gamma-D-glutamyl-L-lysine <=> UDPMurNAc(oyl-L-Ala-D-gamma-Glu-L-Lys-D-Ala-D-Ala). ATP + UDP-N-acetylmuramoyl-L-alanyl-gamma-D-glutamyl-L-lysine + D-Alanyl-D-alanine <=> ADP + Orthophosphate + UDPMurNAc(oyl-L-Ala-D-gamma-Glu-L-Lys-D-Ala-D-Ala) (R04573, EC 6.3.2.10). Catalysed by UDP-N-acetylmuramoyl-tripeptide--D-alanyl-D-alanine ligase: murF.
UDPMurNAc(oyl-L-Ala-D-gamma-Glu-L-Lys-D-Ala-D-Ala) <=> MurAc(oyl-L-Ala-D-gamma-Glu-L-Lys-D-Ala-D-Ala)-diphospho-undecaprenol. UDPMurNAc(oyl-L-Ala-D-gamma-Glu-L-Lys-D-Ala-D-Ala) + di-trans,poly-cis-Undecaprenyl phosphate <=> UMP + MurAc(oyl-L-Ala-D-gamma-Glu-L-Lys-D-Ala-D-Ala)-diphospho-undecaprenol (R05629, EC 2.7.8.13). Catalysed by phospho-N-acetylmuramoyl-pentapeptide-transferase: mraY.
MurAc(oyl-L-Ala-D-gamma-Glu-L-Lys-D-Ala-D-Ala)-diphospho-undecaprenol <=> Undecaprenyl-diphospho-N-acetylmuramoyl-(N-acetylglucosamine)-L-alanyl-gamma-D-glutamyl-L-lysyl-D-alanyl-D-alanine. MurAc(oyl-L-Ala-D-gamma-Glu-L-Lys-D-Ala-D-Ala)-diphospho-undecaprenol + UDP-N-acetyl-alpha-D-glucosamine <=> Undecaprenyl-diphospho-N-acetylmuramoyl-(N-acetylglucosamine)-L-alanyl-gamma-D-glutamyl-L-lysyl-D-alanyl-D-alanine + UDP (R05662, EC 2.4.1.227). Catalysed by UDP-N-acetylglucosamine--N-acetylmuramyl-(pentapeptide) pyrophosphoryl-undecaprenol N-acetylglucosamine transferase: murG.
XTP <=> Xanthosine 5'-phosphate. XTP + H2O <=> Xanthosine 5'-phosphate + Diphosphate (R02720, EC 3.6.1.66). Catalysed by XTP/dITP diphosphohydrolase: yggV.
Pantetheine <=> Pantetheine 4'-phosphate. ATP + Pantetheine <=> ADP + Pantetheine 4'-phosphate (R02971, EC 2.7.1.33). Catalysed by type I pantothenate kinase: coaA.
UDP-N-acetylmuramoyl-L-alanine <=> UDP-N-acetylmuramate. ATP + UDP-N-acetylmuramate + L-Alanine <=> ADP + Orthophosphate + UDP-N-acetylmuramoyl-L-alanine (R03193, EC 6.3.2.8). Catalysed by UDP-N-acetylmuramate--alanine ligase: murC (YPC_4068).
O-Acetyl-L-homoserine <=> L-Cystathionine. O-Acetyl-L-homoserine + L-Cysteine <=> L-Cystathionine + Acetate (R03217, EC 2.5.1.48). Catalysed by cystathionine gamma-synthase: YPC_0280.
3-Hydroxyphenylacetate <=> 3,4-Dihydroxyphenylacetate. 3-Hydroxyphenylacetate + Oxygen + NADH + H+ <=> 3,4-Dihydroxyphenylacetate + NAD+ + H2O (R03299, EC 1.14.14.9). Catalysed by 4-hydroxyphenylacetate 3-monooxygenase: hpaB; flavin reductase (NADH): hpaC.
2-Carboxy-2,5-dihydro-5-oxofuran-2-acetate <=> 2-Oxo-2,3-dihydrofuran-5-acetate. 2-Carboxy-2,5-dihydro-5-oxofuran-2-acetate <=> 2-Oxo-2,3-dihydrofuran-5-acetate + CO2 (R03470, EC 4.1.1.44). Catalysed by 4-carboxymuconolactone decarboxylase: YPC_2322, YPC_4362.
2',3'-Cyclic AMP <=> 3'-AMP. 2',3'-Cyclic AMP + H2O <=> 3'-AMP (R03537, EC 3.1.4.16). Catalysed by 2',3'-cyclic-nucleotide 2'-phosphodiesterase / 3'-nucleotidase: cpdB (YPC_0598).
3'-AMP <=> Adenosine. 3'-AMP + H2O <=> Adenosine + Orthophosphate (R01562, EC 3.1.3.6). Catalysed by 2',3'-cyclic-nucleotide 2'-phosphodiesterase / 3'-nucleotidase: cpdB; 5'/3'-nucleotidase: surE.
2',3'-Cyclic UMP <=> 3'-UMP. 2',3'-Cyclic UMP + H2O <=> 3'-UMP (R03538, EC 3.1.4.16). Catalysed by 2',3'-cyclic-nucleotide 2'-phosphodiesterase / 3'-nucleotidase: cpdB.
3'-UMP <=> Uridine. 3'-UMP + H2O <=> Uridine + Orthophosphate (R01877, EC 3.1.3.6). Catalysed by 2',3'-cyclic-nucleotide 2'-phosphodiesterase / 3'-nucleotidase: cpdB; 5'/3'-nucleotidase: surE.
Carbamate <=> Carbamoyl phosphate. ATP + Carbamate <=> ADP + Carbamoyl phosphate (R01395, EC 6.3.5.5). Catalysed by carbamoyl-phosphate synthase large subunit: carB; carbamoyl-phosphate synthase small subunit: carA.
D-Allose 6-phosphate <=> D-Allulose 6-phosphate (R09030, EC 5.3.1.6). Catalysed by ribose 5-phosphate isomerase B: rpiB.
L-Selenocysteine <=> L-Alanine + Hydrogen selenide. L-Selenocysteine + Reduced acceptor <=> Hydrogen selenide + L-Alanine + Acceptor (R03599, EC 4.4.1.16). Catalysed by cysteine desulfurase / selenocysteine lyase: sufS (YPC_2034).
Hydrogen selenide <=> Selenophosphoric acid. ATP + Hydrogen selenide + H2O <=> AMP + Selenophosphoric acid + Orthophosphate (R03595, EC 2.7.9.3). Catalysed by selenide, water dikinase: selD (YPC_2148).
Selenophosphoric acid <=> L-Selenocysteinyl-tRNA(Sec). L-Seryl-tRNA(Sec) + Selenophosphoric acid <=> L-Selenocysteinyl-tRNA(Sec) + Orthophosphate (R08219, EC 2.9.1.1). Catalysed by L-seryl-tRNA(Ser) seleniumtransferase: selA (YPC_4571).
Glutaminyl-tRNA <=> L-Glutamine. ATP + L-Glutamine + tRNA(Gln) <=> AMP + Diphosphate + Glutaminyl-tRNA (R03652, EC 6.1.1.18). Catalysed by glutaminyl-tRNA synthetase: glnS (YPC_3235).
2-Dehydro-3-deoxy-L-fuconate <=> L-Fuconate. L-Fuconate <=> 2-Dehydro-3-deoxy-L-fuconate + H2O (R03688, EC 4.2.1.68). Catalysed by L-fuconate dehydratase: YPC_2580.
Phylloquinone <=> Phylloquinol. Phylloquinone + NADH + H+ <=> Phylloquinol + NAD+ (R03816, EC 1.6.5.2). Catalysed by NAD(P)H dehydrogenase (quinone): YPC_2406; NAD(P)H dehydrogenase (quinone): ytfG.
2',3'-Cyclic CMP <=> 3'-CMP. 2',3'-Cyclic CMP + H2O <=> 3'-CMP (R03929, EC 3.1.4.16). Catalysed by 2',3'-cyclic-nucleotide 2'-phosphodiesterase / 3'-nucleotidase: cpdB.
3'-CMP <=> Cytidine. 3'-CMP + H2O <=> Cytidine + Orthophosphate (R02370, EC 3.1.3.6). Catalysed by 2',3'-cyclic-nucleotide 2'-phosphodiesterase / 3'-nucleotidase: cpdB; 5'/3'-nucleotidase: surE.
3-Hydroxyisovaleryl-CoA <=> 3-Methylcrotonyl-CoA. 3-Hydroxyisovaleryl-CoA <=> 3-Methylcrotonyl-CoA + H2O (R04137, EC 4.2.1.17). Catalysed by 3-hydroxyacyl-CoA dehydrogenase / enoyl-CoA hydratase / 3-hydroxybutyryl-CoA epimerase: YPC_1498; 3-hydroxyacyl-CoA dehydrogenase / enoyl-CoA hydratase / 3-hydroxybutyryl-CoA epimerase / enoyl-CoA isomerase: fadB.
alpha-D-Galactosyl-(1->4)-beta-D-galactosyl-(1->4)-beta-D-glucosyl-(1<->1)-ceramide <=> Lactosylceramide. alpha-D-Galactosyl-(1->4)-beta-D-galactosyl-(1->4)-beta-D-glucosyl-(1<->1)-ceramide + H2O <=> D-Galactose + Lactosylceramide (R03618, EC 3.2.1.22). Catalysed by alpha-galactosidase: YPC_2558.
(2S,3S)-3-Hydroxy-2-methylbutanoyl-CoA <=> 2-Methylacetoacetyl-CoA. (2S,3S)-3-Hydroxy-2-methylbutanoyl-CoA + NAD+ <=> 2-Methylacetoacetyl-CoA + NADH + H+ (R04203, EC 1.1.1.35). Catalysed by 3-hydroxyacyl-CoA dehydrogenase / enoyl-CoA hydratase / 3-hydroxybutyryl-CoA epimerase: YPC_1498; 3-hydroxyacyl-CoA dehydrogenase / enoyl-CoA hydratase / 3-hydroxybutyryl-CoA epimerase / enoyl-CoA isomerase: fadB.
(2S,3S)-3-Hydroxy-2-methylbutanoyl-CoA <=> 2-Methylbut-2-enoyl-CoA. (2S,3S)-3-Hydroxy-2-methylbutanoyl-CoA <=> 2-Methylbut-2-enoyl-CoA + H2O (R04204, EC 4.2.1.17). Catalysed by 3-hydroxyacyl-CoA dehydrogenase / enoyl-CoA hydratase / 3-hydroxybutyryl-CoA epimerase: YPC_1498; 3-hydroxyacyl-CoA dehydrogenase / enoyl-CoA hydratase / 3-hydroxybutyryl-CoA epimerase / enoyl-CoA isomerase: fadB.
4-Carboxy-4-hydroxy-2-oxoadipate <=> (1E)-4-Oxobut-1-ene-1,2,4-tricarboxylate. 4-Carboxy-4-hydroxy-2-oxoadipate <=> (1E)-4-Oxobut-1-ene-1,2,4-tricarboxylate + H2O (R04478, EC 4.2.1.83). Catalysed by 4-oxalomesaconate hydratase: YPC_0245.
5-Hydroxykynurenamine <=> 5-Hydroxykynurenine. 5-Hydroxykynurenamine + CO2 <=> 5-Hydroxykynurenine (R04909, EC 4.1.1.28). Catalysed by aromatic-L-amino-acid/L-tryptophan decarboxylase: YPC_3018.
L-Selenocysteine <=> L-Selenocystathionine. O-Phosphorylhomoserine + L-Selenocysteine <=> L-Selenocystathionine + Orthophosphate (R04944, EC 2.5.1.48). Catalysed by cystathionine gamma-synthase: YPC_0280.
L-Selenocystathionine <=> Selenohomocysteine. L-Selenocystathionine + H2O <=> Selenohomocysteine + Ammonia + Pyruvate (R04941, EC 4.4.1.13). Catalysed by cysteine-S-conjugate beta-lyase: YPC_0728, metC; cysteine-S-conjugate beta-lyase: YPC_1374.
Selenohomocysteine <=> L-Selenomethionine. Selenohomocysteine + 5-Methyltetrahydropteroyltri-L-glutamate <=> L-Selenomethionine + Tetrahydropteroyltri-L-glutamate (R09365, EC 2.1.1.13, 2.1.1.14). Catalysed by 5-methyltetrahydrofolate--homocysteine methyltransferase: metH; 5-methyltetrahydropteroyltriglutamate--homocysteine methyltransferase: metE.
L-Selenomethionine <=> Selenomethionyl-tRNA(Met). ATP + L-Selenomethionine + tRNA(Met) <=> AMP + Diphosphate + Selenomethionyl-tRNA(Met) (R04773, EC 6.1.1.10). Catalysed by methionyl-tRNA synthetase: metG (YPC_2630).
L-Selenocysteine <=> L-Selenocystathionine. O-Succinyl-L-homoserine + L-Selenocysteine <=> L-Selenocystathionine + Succinate (R04946, EC 2.5.1.48). Catalysed by cystathionine gamma-synthase: YPC_0280.
2',3'-Cyclic GMP <=> Guanosine 3'-phosphate. 2',3'-Cyclic GMP + H2O <=> Guanosine 3'-phosphate (R05135, EC 3.1.4.16). Catalysed by 2',3'-cyclic-nucleotide 2'-phosphodiesterase / 3'-nucleotidase: cpdB.
Guanosine 3'-phosphate <=> Guanosine. Guanosine 3'-phosphate + H2O <=> Guanosine + Orthophosphate (R02148, EC 3.1.3.6). Catalysed by 2',3'-cyclic-nucleotide 2'-phosphodiesterase / 3'-nucleotidase: cpdB; 5'/3'-nucleotidase: surE.
trans-3-Chloroallyl aldehyde <=> trans-3-Chloro-2-propene-1-ol. trans-3-Chloro-2-propene-1-ol + NAD+ <=> trans-3-Chloroallyl aldehyde + NADH + H+ (R05233, EC 1.1.1.1). Catalysed by S-(hydroxymethyl)glutathione dehydrogenase / alcohol dehydrogenase: YPC_2652; acetaldehyde dehydrogenase / alcohol dehydrogenase: adhE.
cis-3-Chloroallyl aldehyde <=> cis-3-Chloro-2-propene-1-ol. cis-3-Chloro-2-propene-1-ol + NAD+ <=> cis-3-Chloroallyl aldehyde + NADH + H+ (R05234, EC 1.1.1.1). Catalysed by S-(hydroxymethyl)glutathione dehydrogenase / alcohol dehydrogenase: YPC_2652; acetaldehyde dehydrogenase / alcohol dehydrogenase: adhE.
cis-2-Chloro-4-carboxymethylenebut-2-en-1,4-olide <=> 2-Chloromaleylacetate. cis-2-Chloro-4-carboxymethylenebut-2-en-1,4-olide + H2O <=> 2-Chloromaleylacetate (R05511, EC 3.1.1.45). Catalysed by carboxymethylenebutenolidase: YPC_0452.
D-Arabitol <=> D-Xylulose. D-Arabitol + NAD+ <=> D-Xylulose + NADH + H+ (R05604, EC 1.1.1.11). Catalysed by D-arabinitol 4-dehydrogenase: dalD.
Reduced riboflavin <=> Riboflavin. Reduced riboflavin + NADP+ <=> Riboflavin + NADPH + H+ (R05707, EC 1.5.1.41). Catalysed by NAD(P)H-flavin reductase: fre.
L-Allothreonine <=> Glycine. L-Allothreonine <=> Glycine + Acetaldehyde (R06171, EC 4.1.2.48). Catalysed by threonine aldolase: ltaA.
(R,R)-Tartaric acid <=> 2-Hydroxy-3-oxosuccinate. (R,R)-Tartaric acid + NAD+ <=> 2-Hydroxy-3-oxosuccinate + NADH + H+ (R06180, EC 1.1.1.93). Catalysed by tartrate dehydrogenase/decarboxylase / D-malate dehydrogenase: YPC_1629.
(R)-Lipoate <=> Lipoyl-AMP. ATP + (R)-Lipoate <=> Diphosphate + Lipoyl-AMP (R07770, EC 6.3.1.20). Catalysed by lipoate---protein ligase: lplA.
4-Fluoromuconolactone <=> 2-Maleylacetate. 4-Fluoromuconolactone + H2O <=> 2-Maleylacetate + Hydrofluoric acid (R08121, EC 3.1.1.45). Catalysed by carboxymethylenebutenolidase: YPC_0452.
N-Acetyl-D-galactosamine <=> N-Acetyl-D-galactosamine 6-phosphate. N-Acetyl-D-galactosamine + Protein N(pi)-phospho-L-histidine <=> N-Acetyl-D-galactosamine 6-phosphate + Protein histidine (R08366, EC 2.7.1.-). Catalysed by N-acetylgalactosamine PTS system EIIA component: YPC_0982; N-acetylgalactosamine PTS system EIIB component: manX (YPC_0985).
N-Acetyl-D-galactosamine 6-phosphate <=> D-Galactosamine 6-phosphate. N-Acetyl-D-galactosamine 6-phosphate + H2O <=> D-Galactosamine 6-phosphate + Acetate (R05168, EC 3.5.1.-). Catalysed by N-acetylgalactosamine-6-phosphate deacetylase: YPC_0981.
D-Galactosamine <=> D-Galactosamine 6-phosphate. D-Galactosamine + Protein N(pi)-phospho-L-histidine <=> D-Galactosamine 6-phosphate + Protein histidine (R08367, EC 2.7.1.-). Catalysed by N-acetylgalactosamine PTS system EIIA component: YPC_0982.
FADH2 <=> FAD. FADH2 + NAD+ <=> FAD + NADH + H+ (R09748, EC 1.5.1.36). Catalysed by flavin reductase (NADH): hpaC.
Reduced riboflavin <=> Riboflavin. Reduced riboflavin + NAD+ <=> Riboflavin + NADH + H+ (R09750, EC 1.5.1.36, 1.5.1.41). Catalysed by flavin reductase (NADH): hpaC; NAD(P)H-flavin reductase: fre.
Linamarin <=> Acetone cyanohydrin. Linamarin + H2O <=> Acetone cyanohydrin + beta-D-Glucose (R10040, EC 3.2.1.21). Catalysed by beta-glucosidase: bglB, YPC_3963.
Biotin sulfoxide <=> Biotin. Biotin sulfoxide + NADPH + H+ <=> Biotin + NADP+ + H2O (R10127, EC 1.-.-.-). Catalysed by biotin/methionine sulfoxide reductase: YPC_1029.
2-Dehydro-3-deoxy-L-fuconate <=> 2,4-Diketo-3-deoxy-L-fuconate. 2-Dehydro-3-deoxy-L-fuconate + NAD+ <=> 2,4-Diketo-3-deoxy-L-fuconate + NADH + H+ (R10690, EC 1.1.1.434). Catalysed by 2-dehydro-3-deoxy-L-fuconate 4-dehydrogenase: YPC_2582.
(S)-2-Aminobutanoate <=> 2-Oxobutanoate. (S)-2-Aminobutanoate + 2-Oxoglutarate <=> 2-Oxobutanoate + L-Glutamate (R10991, EC 2.6.1.42). Catalysed by branched-chain amino acid aminotransferase: ilvE.
(S)-2-Aminobutanoate <=> gamma-L-Glutamyl-L-2-aminobutyrate. ATP + L-Glutamate + (S)-2-Aminobutanoate <=> ADP + Orthophosphate + gamma-L-Glutamyl-L-2-aminobutyrate (R10993, EC 6.3.2.2). Catalysed by glutamate---cysteine ligase: gshA.
gamma-L-Glutamyl-L-2-aminobutyrate <=> Ophthalmate. ATP + gamma-L-Glutamyl-L-2-aminobutyrate + Glycine <=> ADP + Orthophosphate + Ophthalmate (R10994, EC 6.3.2.3). Catalysed by glutathione synthase: gshB.
(R)-Lipoate <=> Enzyme N6-(lipoyl)lysine. ATP + (R)-Lipoate + [Lipoyl-carrier protein]-L-lysine <=> Protein N6-(lipoyl)lysine + AMP + Diphosphate (R11143, EC 6.3.1.20). Catalysed by lipoate---protein ligase: lplA.
Acyl-[acyl-carrier protein] <=> Acyl phosphate. Acyl-[acyl-carrier protein] + Orthophosphate <=> Acyl phosphate + Acyl-carrier protein (R12240, EC 2.3.1.274). Catalysed by phosphate acyltransferase: plsX (YPC_1693).
(R)-Lipoate <=> Lipoylprotein. ATP + (R)-Lipoate + Glycine cleavage system H <=> Lipoylprotein + AMP + Diphosphate (R12433, EC 6.3.1.20). Catalysed by lipoate---protein ligase: lplA.
Dihydrolipoate <=> Dihydrolipoyl-AMP. ATP + Dihydrolipoate <=> Dihydrolipoyl-AMP + Diphosphate (R12434). Catalysed by lipoate---protein ligase: lplA.
Daidzin <=> Daidzein. Daidzin + H2O <=> Daidzein + beta-D-Glucose (R13051, EC 3.2.1.21). Catalysed by beta-glucosidase: bglB, YPC_3963.
Acyl-[acyl-carrier protein] + Malonyl-[acyl-carrier protein] <=> 3-Oxoacyl-[acyl-carrier protein] + CO2 + Acyl-carrier protein (R02768, EC 2.3.1.179, 2.3.1.41). Catalysed by 3-oxoacyl-[acyl-carrier-protein] synthase I: fabB, YPC_2702; 3-oxoacyl-[acyl-carrier-protein] synthase II: fabF, YPC_2735.

Other genes on the map
YPC_1172: hypothetical protein [K00424; EC 7.1.1.7]
atpB (YPC_4653): F0 sector of membrane-bound ATP synthase, subunit a [K02108]
atpF (YPC_4651): F0 sector of membrane-bound ATP synthase, subunit b [K02109]
atpE (YPC_4652): F0 sector of membrane-bound ATP synthase, subunit c [K02110]
atpA (YPC_4649): F1 sector of membrane-bound ATP synthase, alpha subunit [K02111; EC 7.1.2.2, 7.2.2.1]
atpD (YPC_4646): F1 sector of membrane-bound ATP synthase, beta subunit [K02112; EC 7.1.2.2, 7.2.2.1]
atpH (YPC_4650): F1 sector of membrane-bound ATP synthase, delta subunit [K02113]
atpC (YPC_4645): F1 sector of membrane-bound ATP synthase, epsilon subunit [K02114]
atpG (YPC_4648): F1 sector of membrane-bound ATP synthase, gamma subunit [K02115]
cyoC (YPC_3451): cytochrome o ubiquinol oxidase subunit III [K02299]
cyoD (YPC_3452): cytochrome o ubiquinol oxidase subunit IV [K02300]
nagB (YPC_3239): glucosamine-6-phosphate deaminase [K02564; EC 3.5.99.6]
rfaC (YPC_0216): ADP-heptose:LPS heptosyl transferase I [K02841; EC 2.4.99.23]
rfaF (YPC_0217): ADP-heptose:LPS heptosyltransferase II [K02843; EC 2.4.99.24]
rfaQ (YPC_4184): lipopolysaccharide core biosynthesis protein [K02849; EC 2.4.99.25]
ftsI (YPC_4061): penicillin-binding protein 3 [K03587; EC 3.4.16.4]
mtgA (YPC_4263): biosynthetic peptidoglycan transglycosylase [K03814; EC 2.4.99.28]
ndh (YPC_1717): respiratory NADH dehydrogenase 2/cupric reductase [K03885; EC 1.6.5.9]
mrcB (YPC_3722): bifunctional glycosyl transferase/transpeptidase [K05365; EC 2.4.99.28, 3.4.16.4]
mrcA (YPC_0080): Multimodular transpeptidase-transglycosylase [K05366; EC 2.4.99.28, 3.4.16.4]
YPC_3307: Multimodular transpeptidase-transglycosylase [K05367; EC 2.4.99.28]
mrdA (YPC_3271): penicillin-binding protein 2 [K05515; EC 3.4.16.4]
dacC (YPC_2870): D-alanyl-D-alanine carboxypeptidase [K07258; EC 3.4.16.4]
dacA (YPC_3274): putative penicillin-binding protein 5 [K07258; EC 3.4.16.4]
dacB (YPC_0572): D-alanyl-D-alanine carboxypeptidase [K07259; EC 3.4.16.4, 3.4.21.-]
yhbT (YPC_3816): putative lipid carrier protein [K24843]

Modules complete in this genome
Valine/isoleucine biosynthesis, pyruvate => valine / 2-oxobutanoate => isoleucine (M00019)
Serine biosynthesis, glycerate-3P => serine (M00020)
Cysteine biosynthesis, serine => cysteine (M00021)
Shikimate pathway, phosphoenolpyruvate + erythrose-4P => chorismate (M00022)
Tryptophan biosynthesis, chorismate => tryptophan (M00023)
Phenylalanine biosynthesis, chorismate => phenylpyruvate => phenylalanine (M00024)
Tyrosine biosynthesis, chorismate => HPP => tyrosine (M00025)
Riboflavin biosynthesis, plants and bacteria, GTP => riboflavin/FMN/FAD (M00125)
Tetrahydrofolate biosynthesis, GTP => THF (M00126)
Fumarate reductase, prokaryotes (M00150)
Histidine biosynthesis, PRPP => histidine (M00026)
Ornithine biosynthesis, glutamate => ornithine (M00028)
De novo purine biosynthesis, PRPP + glutamine => IMP (M00048)
Adenine ribonucleotide biosynthesis, IMP => ADP,ATP (M00049)
Guanine ribonucleotide biosynthesis, IMP => GDP,GTP (M00050)
De novo pyrimidine biosynthesis, glutamine (+ PRPP) => UMP (M00051)
Pyrimidine ribonucleotide biosynthesis, UMP => UDP/UTP,CDP/CTP (M00052)
Deoxyribonucleotide biosynthesis, ADP/GDP/CDP/UDP => dATP/dGTP/dCTP/dUTP (M00053)
beta-Oxidation, acyl-CoA synthesis (M00086)
Glucuronate degradation, glucuronate => pyruvate + glyceraldehyde-3P (M00061)
CMP-KDO biosynthesis, ribulose-5P => CMP-KDO (M00063)
ADP-LDmanHep biosynthesis, sedoheptulose-7P => ADP-LDmanHep (M00064)
Cytochrome bd ubiquinol oxidase (M00153)
Histidine degradation, histidine => N-formiminoglutamate => glutamate (M00045)
NADH:quinone oxidoreductase, prokaryotes (M00144)
Citrate cycle, first carbon oxidation, oxaloacetate => 2-oxoglutarate (M00010)
Citrate cycle, second carbon oxidation, 2-oxoglutarate => oxaloacetate (M00011)
Glyoxylate cycle (M00012)
Glycolysis, core module involving three-carbon compounds (M00002)
Gluconeogenesis, oxaloacetate => fructose-6P (M00003)
Pentose phosphate pathway (Pentose phosphate cycle) (M00004)
PRPP biosynthesis, ribose-5P => PRPP (M00005)
Pentose phosphate pathway, oxidative phase, glucose-6P => ribulose-5P (M00006)
Glycolysis (Embden-Meyerhof pathway), glucose => pyruvate (M00001)
NAD biosynthesis, aspartate => quinolinate => NAD (M00115)
Menaquinone biosynthesis, chorismate (+ polyprenyl-PP) => menaquinol (M00116)
Ubiquinone biosynthesis, prokaryotes, chorismate (+ polyprenyl-PP) => ubiquinol (M00117)
Glutathione biosynthesis, glutamate => glutathione (M00118)
Pantothenate biosynthesis, valine/L-aspartate => pantothenate (M00119)
Pentose phosphate pathway, non-oxidative phase, fructose-6P => ribose-5P (M00007)
Entner-Doudoroff pathway, glucose-6P => glyceraldehyde-3P + pyruvate (M00008)
Citrate cycle (TCA cycle, Krebs cycle) (M00009)
Proline biosynthesis, glutamate => proline (M00015)
Lysine biosynthesis, succinyl-DAP pathway, aspartate => lysine (M00016)
Methionine biosynthesis, aspartate => homoserine => methionine (M00017)
Threonine biosynthesis, aspartate => homoserine => threonine (M00018)
Coenzyme A biosynthesis, pantothenate => CoA (M00120)
Heme biosynthesis, plants and bacteria, glutamate => heme (M00121)
Biotin biosynthesis, pimeloyl-ACP/CoA => biotin (M00123)
Pyridoxal phosphate biosynthesis, erythrose-4P => pyridoxal-P (M00124)
Homoprotocatechuate degradation, homoprotocatechuate => 2-oxohept-3-enedioate (M00533)
UDP-Glc biosynthesis, Glc => UDP-Glc (M00549)
Glycine cleavage system (M00621)
Galactose degradation, Leloir pathway, galactose => alpha-D-glucose-1P (M00632)
Cytochrome o ubiquinol oxidase (M00417)
UDP-Gal biosynthesis, Gal => UDP-Gal (M00554)
Dissimilatory nitrate reduction, nitrate => ammonia (M00530)
Isoleucine biosynthesis, threonine => 2-oxobutanoate => isoleucine (M00570)
Galacturonate degradation, bacteria, galacturonate => pyruvate + glyceraldehyde-3P (M00631)
F-type ATPase, prokaryotes and chloroplasts (M00157)
Phosphate acetyltransferase-acetate kinase pathway, acetyl-CoA => acetate (M00579)
Leucine biosynthesis, 2-oxoisovalerate => 2-oxoisocaproate (M00432)
Fatty acid biosynthesis, initiation (M00082)
Fatty acid biosynthesis, elongation (M00083)
CAM (Crassulacean acid metabolism), dark (M00168)
Pyruvate oxidation, pyruvate => acetyl-CoA (M00307)
beta-Oxidation (M00087)
Phosphatidylethanolamine (PE) biosynthesis, PA => PS => PE (M00093)
Arginine biosynthesis, ornithine => arginine (M00844)
Siroheme biosynthesis, glutamyl-tRNA => siroheme (M00846)
Glycogen degradation, glycogen => glucose-6P (M00855)
Glycogen biosynthesis, glucose-1P => glycogen/starch (M00854)
Lipoic acid biosynthesis, plants and bacteria, octanoyl-ACP => dihydrolipoyl-E2/H (M00881)
Molybdenum cofactor biosynthesis, GTP => molybdenum cofactor (M00880)
Pyrimidine deoxyribonucleotide biosynthesis, UDP => dTTP (M00938)
Proline degradation, proline => glutamate (M00970)
UDP-GlcNAc biosynthesis, prokaryotes, Fru-6P => UDP-GlcNAc (M00909)
Aerobactin biosynthesis, lysine => aerobactin (M00918)
Ubiquinone biosynthesis, O2-independent, prokaryotes, chorismate (+ polyprenyl-PP) => ubiquinol (M00989)
PreQ1 biosynthesis, GTP => 7-Aminomethyl-7-deazaguanine (M00988)
UDP-ManNAcA biosynthesis, UDP-GlcNAc => UDP-ManNAcA (M01014)
dTDP-D-Fuc4NAc biosynthesis, Glc-1P => dTDP-D-Fuc4NAc (M01025)
GDP-Man biosynthesis, Fru-6P => GDP-Man (M01000)
